458253.0 (lanl/friendlyNets): Glycerolipid metabolism
Organism: uncultured Coprococcus sp.
4 reactions and 5 genes.
The model file names no subsystems; reactions are grouped by the subsystem or pathway that their identifiers have in BiGG, VMH, KEGG or MetaCyc, so a group may be only a fragment of its pathway.

reaction | equation | compartment | EC | gene rule | PMID
glycerol:NAD+ 2-oxidoreductase | NAD + Glycerol ⇌ Glycerone + NADH + H+ | cytosol | 1.1.1.6 | SCI07166.1 | -
ATP:glycerol 3-phosphotransferase | ATP + Glycerol → ADP + H+ + Glycerol-3-phosphate | cytosol | 2.7.1.30 | SCI08757.1 | -
Glycerol:NAD+ oxidoreductase | NAD + Glycerol ⇌ NADH + H+ + D-Glyceraldehyde | cytosol | 1.1.1.-, 1.1.1.1, 1.1.1.21 | SCH44424.1 or SCI13962.1 | -
D-Glyceraldehyde:NAD+ oxidoreductase | H2O + NAD + D-Glyceraldehyde → NADH + 2 H+ + Glycerate | cytosol | 1.2.1.3 | SCH56517.1 | -